One subsystem of Generated by homology with MetaCyc database (JunGeng/Microbiota-D3), a genome-scale metabolic model of an organism or community that the file does not name: 3 reactions and 3 genes.

1. glucokinase;alpha-D-glucopyranose 6-kinase;ATP:D-glucose 6-phosphotransferase;hexokinase, EC 2.7.1.1, 2.7.1.2
   ATP + D-Glucose -> ADP + D-glucose-6-phosphate + H+  (system)
   Genes: WP_012743688.1

2. phosphoglucomutase;alpha-phosphoglucomutase, EC 5.4.2.2
   alpha-D-glucopyranose 1-phosphate <-> D-glucose-6-phosphate  (system)
   Genes: WP_012743433.1

3. phosphohexose isomerase;phosphoglucose isomerase;glucose-6-phosphate isomerase;Glucose-6-phosphate isomerase;glucose 6-phosphate isomerase, EC 5.3.1.9
   D-glucose-6-phosphate <-> beta-D-fructofuranose 6-phosphate  (system)
   Genes: WP_041253778.1

Genes: WP_012743688.1, WP_012743433.1, WP_041253778.1

Subsystem: sucrose biosynthesis II